# Cardiolipin Biosynthesis CL(i-13:0/16:0/16:0/16:0) (SMP0235385)

Organism: Homo sapiens
Category: Metabolite Pathway / Metabolic

## Description
Cardiolipin (CL) is an important component of the inner mitochondrial membrane where it constitutes about 20% of the total lipid composition. It is essential for the optimal function of numerous enzymes that are involved in mitochondrial energy metabolism (Wikipedia). Cardiolipin biosynthesis occurs mainly in the mitochondria, but there also exists an alternative synthesis route for CDP-diacylglycerol that takes place in the endoplasmic reticulum. This second route may supplement this pathway. All membrane-localized enzymes are coloured dark green in the image. First, dihydroxyacetone phosphate (or glycerone phosphate) from glycolysis is used by the cytosolic enzyme glycerol-3-phosphate dehydrogenase [NAD(+)] to synthesize sn-glycerol 3-phosphate. Second, the mitochondrial outer membrane enzyme glycerol-3-phosphate acyltransferase esterifies an acyl-group to the sn-1 position of sn-glycerol 3-phosphate to form 1-acyl-sn-glycerol 3-phosphate (lysophosphatidic acid or LPA). Third, the enzyme 1-acyl-sn-glycerol-3-phosphate acyltransferase converts LPA into phosphatidic acid (PA or 1,2-diacyl-sn-glycerol 3-phosphate) by esterifying an acyl-group to the sn-2 position of the glycerol backbone. PA is then transferred to the inner mitochondrial membrane to continue cardiolipin synthesis. Fourth, magnesium-dependent phosphatidate cytidylyltransferase catalyzes the conversion of PA into CDP-diacylglycerol. Fifth, CDP-diacylglycerol--glycerol-3-phosphate 3-phosphatidyltransferase synthesizes phosphatidylglycerophosphate (PGP). Sixth, phosphatidylglycerophosphatase and protein-tyrosine phosphatase dephosphorylates PGP to form phosphatidylglycerol (PG). Last, cardiolipin synthase catalyzes the synthesis of cardiolipin by transferring a phosphatidyl group from a second CDP-diacylglycerol to PG. It requires a divalent metal cation cofactor.

## Reactions among these elements
1. Dihydroxyacetone phosphate + NADH => Glycerol 3-phosphate + NAD; catalyst: Glycerol-3-phosphate dehydrogenase [NAD(+)], cytoplasmic (GPD1)
2. Isotridecanoyl-CoA + Glycerol 3-phosphate => Coenzyme A + LysoPA(i-13:0/0:0); catalyst: Glycerol-3-phosphate acyltransferase (GPAM)

## Proteins
Glycerol-3-phosphate dehydrogenase [NAD(+)], cytoplasmic (GPD1, P21695); 1-Acyl-sn-glycerol-3-phosphate acyltransferase epsilon (AGPAT5, Q9NUQ2); Phosphatidate cytidylyltransferase 2 (CDS2, O95674); CDP-diacylglycerol--glycerol-3-phosphate 3-phosphatidyltransferase, mitochondrial (PGS1, Q32NB8); Phosphatidylglycerophosphatase and protein-tyrosine phosphatase 1 (PTPMT1, Q8WUK0); Cardiolipin synthase (CRLS1, Q9UJA2); Glycerol-3-phosphate acyltransferase

## Genes in the diagram
GPAM

## Metabolites
CDP-DG(16:0/16:0); Coenzyme A; Cytidine monophosphate; Cytidine triphosphate; Dihydroxyacetone phosphate; Glycerol 3-phosphate; Hydrogen Ion; Isotridecanoyl-CoA; LysoPA(i-13:0/0:0); NAD; NADH; PG(16:0/16:0); Phosphate; Pyrophosphate; Water

## References
PMID 16678169, PMID 21173190, PMID 22409430, PMID 18238778, PMID 24549054, PMID 7772607, PMID 14702039, PMID 17974005